Reactions with no subsystem in Lactococcus lactis subsp lactis CV56
Subsystem of AGORA2 Lactococcus lactis subsp lactis CV56, a genome-scale metabolic model of Lactococcus lactis subsp lactis CV56, version 2.01. It holds 1 reaction.

1. bio1
   0.0079397 10-Formyltetrahydrofolate + 0.0079397 2-Demethylmenaquinone 8 + 0.0079397 5-Methyltetrahydrofolate + 0.0079397 acyl carrier protein + 0.0018061 Peptidoglycan polymer (n subunits) + 0.0079397 Adenosylcobalamin + 0.0018061 Anteisoheptadecanoyllipoteichoic acid (n=24), linked, unsubstituted + 0.0018061 Anteisoheptadecanoyllipoteichoic acid (n=24), linked, N-acetyl-D-glucosamine + 0.0018061 Anteisoheptadecanoyllipoteichoic acid (n=24), linked, D-alanine substituted + 0.0018061 Anteisoheptadecanoyllipoteichoic acid (n=24), linked, glucose substituted + 0.26756 L-alanine + 0.0079397 S-Adenosyl-L-methionine + 0.1934 L-arginine + 0.14833 L-asparagine + 0.14833 L-aspartate + 41.2914 ATP + 0.0079397 calcium(2+) + 0.0079397 Chloride + 0.0085871 cardiolipin (tetraoctadecanoyl, n-C18:0) + 0.0085871 cardiolipin (14-methyl-hexadecanoyl, anteiso-C17) + 0.0085871 cardiolipin (15-methyl-hexadecanoyl, iso-C17) + 0.0079397 CoA + 0.0079397 Co2+ + 0.026124 CTP + 0.0079397 Cu2+ + 0.056954 L-cysteine + 0.017444 dATP + 0.009434 dCTP + 0.009434 dGTP + DNA replication + 0.017444 dTTP + 0.0079397 FAD + 0.0079397 Fe2+ + 0.0079397 Fe3+ + 0.261 L-glutamine + 0.261 L-glutamate + 0.40933 Glycine + 0.0018061 glycerol teichoic acid (n=45), linked, unsubstituted + 0.0018061 glycerol teichoic acid (n=45), linked, D-ala substituted + 0.0018061 glycerol teichoic acid (n=45), linked, glucose substituted + 0.0079397 Reduced glutathione + 0.042403 GTP + 41.257 H+ + 0.081948 L-histidine + 0.0018061 Isoheptadecanoyllipoteichoic acid (n=24), linked, unsubstituted + 0.0018061 Isoheptadecanoyllipoteichoic acid (n=24), linked, N-acetyl-D-glucosamine + 0.0018061 Isoheptadecanoyllipoteichoic acid (n=24), linked, D-alanine substituted + 0.0018061 Isoheptadecanoyllipoteichoic acid (n=24), linked, glucose substituted + 0.27043 L-isoleucine + 0.0079397 potassium + 0.34746 L-leucine + 0.3237 L-lysine + 0.1135 L-methionine + 0.0079397 magnesium + 0.0079397 Mn2+ + 0.0079397 Menaquinone 8 + 0.0079397 NAD+ + 0.0079397 NADP+ + 0.0085871 phosphatidylethanolamine (dioctadecanoyl, n-C18:0) + 0.0085871 Phosphatidylethanolamine (14-methyl-hexadecanoyl, anteiso-C17) + 0.0085871 Phosphatidylethanolamine (15-methyl-hexadecanoyl, iso-C17) + 0.0085871 Phosphatidylglycerol (dioctadecanoyl, n-C18:0) + 0.0085871 Phosphatidylglycerol (14-methyl-hexadecanoyl, anteiso-C17) + 0.0085871 Phosphatidylglycerol (15-methyl-hexadecanoyl, iso-C17) + 0.17619 L-phenylalanine + 0.0079397 Protoheme + 0.16103 L-proline + Protein biosynthesis + 0.0079397 Putrescine + 0.0079397 Pyridoxal 5-phosphate + 0.0079397 Ubiquinone-8 + 0.0079397 Riboflavin + RNA transcription + 0.21675 L-serine + 0.0079397 Siroheme + 0.0079397 sulfate + 0.0079397 Spermidine + 0.0018061 Stearoyllipoteichoic acid (n=24), linked, unsubstituted + 0.0018061 Stearoyllipoteichoic acid (n=24), linked, N-acetyl-D-glucosamine + 0.0018061 Stearoyllipoteichoic acid (n=24), linked, D-alanine substituted + 0.0018061 Stearoyllipoteichoic acid (n=24), linked, glucose substituted + 0.0018061 minor teichoic acid (acetylgalactosamine glucose phosphate, n=30) + 0.0079397 5,6,7,8-Tetrahydrofolate + 0.0079397 Thiamine diphosphate + 0.18684 L-threonine + 0.054496 L-tryptophan + 0.11104 L-tyrosine + 0.0018061 Undecaprenyl diphosphate + 0.028225 UTP + 0.30772 L-valine + 0.0079397 Zinc -> 0.0072242 Peptidoglycan polymer (n-1 subunits) + 41.257 ADP + 0.0079397 apoprotein + Produced biomass + 0.0079397 Cobinamide + 0.0079397 5,6-Dimethylbenzimidazole + 45.354 H2O + 41.2491 phosphate + 0.1849 Diphosphate  (cytoplasm)